One subsystem of EMBL GEMs Dialister succinatiphilus YIT 11850, a genome-scale metabolic model of Dialister succinatiphilus YIT 11850: 10 reactions and 9 genes.
The model file names no subsystems; reactions are grouped by the subsystem or pathway that their identifiers have in BiGG, VMH, KEGG or MetaCyc, so a group may be only a fragment of its pathway.

- ATP + Alpha-D-Ribose 5-phosphate ⇌ AMP + H+ + 5-Phospho-alpha-D-ribose 1-diphosphate in the cytosol. Phosphoribosylpyrophosphate synthetase (EC 2.7.6.1), encoded by NW747_RS07040.
- ATP + 5-Phospho-alpha-D-ribose 1-diphosphate → Diphosphate + 1-(5-Phosphoribosyl)-ATP in the cytosol. ATP phosphoribosyltransferase (EC 2.4.2.17), encoded by hisG.
- H2O + 1-(5-Phosphoribosyl)-ATP → H+ + Diphosphate + 1-(5-Phosphoribosyl)-AMP in the cytosol. Phosphoribosyl-ATP pyrophosphatase (EC 3.6.1.31), encoded by WP_008860137.1.
- H2O + 1-(5-Phosphoribosyl)-AMP → 1-(5-Phosphoribosyl)-5-[(5-phosphoribosylamino)methylideneamino]imidazole-4-carboxamide in the cytosol. Phosphoribosyl-AMP cyclohydrolase (EC 3.5.4.19), encoded by WP_008860137.1.
- 1-(5-Phosphoribosyl)-5-[(5-phosphoribosylamino)methylideneamino]imidazole-4-carboxamide ⇌ 5-[(5-phospho-1-deoxyribulos-1-ylamino)methylideneamino]-1-(5-phosphoribosyl)imidazole-4-carboxamide in the cytosol. 1-(5-phosphoribosyl)-5-[(5-phosphoribosylamino)methylideneamino)imidazole-4-carboxamide isomerase (EC 5.3.1.16), encoded by WP_008860135.1.
- L-Glutamine + 5-[(5-phospho-1-deoxyribulos-1-ylamino)methylideneamino]-1-(5-phosphoribosyl)imidazole-4-carboxamide → 5-Amino-1-(5-Phospho-D-ribosyl)imidazole-4-carboxamide + D-erythro-1-(Imidazol-4-yl)glycerol 3-phosphate + L-Glutamate + H+ in the cytosol. Imidazole-glycerol-3-phosphate synthase (EC 4.1.3.-), encoded by WP_008860134.1 and WP_008860136.1.
- D-erythro-1-(Imidazol-4-yl)glycerol 3-phosphate → H2O + 3-(Imidazol-4-yl)-2-oxopropyl phosphate in the cytosol. Imidazoleglycerol-phosphate dehydratase (EC 4.2.1.19), encoded by WP_008860133.1.
- L-Glutamate + 3-(Imidazol-4-yl)-2-oxopropyl phosphate → 2-Oxoglutarate + L-Histidinol phosphate in the cytosol. Histidinol-phosphate transaminase (EC 2.6.1.9), encoded by WP_008860132.1.
- H2O + L-Histidinol phosphate → L-Histidinol + Phosphate in the cytosol. Histidinol-phosphatase (EC 3.1.3.15), no gene assigned.
- H2O + L-Histidinol + 2 Nicotinamide adenine dinucleotide → 3 H+ + L-Histidine + 2 Nicotinamide adenine dinucleotide - reduced in the cytosol. Histidinol dehydrogenase (EC 1.1.1.23), encoded by WP_008860131.1.

Genes: hisG, WP_008860131.1, WP_008860132.1, WP_008860134.1, WP_008860136.1, WP_008860133.1, WP_008860137.1, WP_008860135.1, NW747_RS07040

Subsystem: Histidine metabolism